Aminobenzoate degradation in Streptococcus gordonii str. Challis substr. CH1
Subsystem of Path2Models BMID000000141237, a genome-scale metabolic model of Streptococcus gordonii str. Challis substr. CH1. It holds 2 reactions and 2 genes.
The model assigns no subsystems; reactions are grouped by the KEGG pathway of their KEGG reaction, so a group may be only a fragment of its pathway. Arrows are two-way because the pipeline did not curate directions.

1. 4-Nitrophenyl phosphate phosphohydrolase, EC 3.1.3.1, 3.1.3.2, 3.1.3.41
   H2O + 4-nitrophenyl phosphate ⇌ H(+) + 4-nitrophenolate + phosphate  (intracellular)
   Genes: SGO_1327

2. Benzoyl phosphate phosphohydrolase, EC 3.6.1.7
   H2O + Benzoyl phosphate ⇌ 2 H(+) + benzoate + phosphate  (intracellular)
   Genes: SGO_0522

Genes: SGO_1327, SGO_0522